iDK1463 (sys-bio/antimony): Purine and Pyrimidine Biosynthesis
Organism: an organism or community that the file does not name
29 reactions and 23 genes.
The model file names no subsystems; reactions are grouped by the subsystem or pathway that their identifiers have in BiGG, VMH, KEGG or MetaCyc, so a group may be only a fragment of its pathway.

reaction | equation | compartment | EC | gene rule | PMID
DHORTS: Dihydroorotase | (S)-Dihydroorotate + H2O <=> N-Carbamoyl-L-aspartate + H+ | cytosol | 3.5.2.3 | pyrC [ECOLIN_RS06160] | -
OMPDC: Orotidine-5'-phosphate decarboxylase | Orotidine 5'-phosphate + H+ => CO2 + UMP | cytosol | 4.1.1.23 | pyrF [ECOLIN_RS07730] | -
DHORD5: Dihydroorotic acid (menaquinone-8) | Menaquinone 8 + (S)-Dihydroorotate => Menaquinol 8 + Orotate | cytosol | - | pyrD [ECOLIN_RS04965] | -
ORPT: Orotate phosphoribosyltransferase | Orotidine 5'-phosphate + Diphosphate <=> Orotate + 5-Phospho-alpha-D-ribose 1-diphosphate | cytosol | 2.4.2.10 | pyrE [ECOLIN_RS20750] | -
GLUPRT: Glutamine phosphoribosyldiphosphate amidotransferase | L-Glutamine + H2O + 5-Phospho-alpha-D-ribose 1-diphosphate => 5-Phospho-beta-D-ribosylamine + L-Glutamate + Diphosphate | cytosol | 2.4.2.14 | purF [ECOLIN_RS13405] | -
PRAGSr: Phosphoribosylglycinamide synthase | ATP + Glycine + 5-Phospho-beta-D-ribosylamine <=> ADP + N1-(5-Phospho-D-ribosyl)glycinamide + H+ + Phosphate | cytosol | 6.3.4.13 | purD [ECOLIN_RS23095] | -
GARFT: Phosphoribosylglycinamide formyltransferase | N1-(5-Phospho-D-ribosyl)glycinamide + 10-Formyltetrahydrofolate <=> N2-Formyl-N1-(5-phospho-D-ribosyl)glycinamide + H+ + 5,6,7,8-Tetrahydrofolate | cytosol | 2.1.2.2 | purN [ECOLIN_RS14195] | -
PRFGS: Phosphoribosylformylglycinamidine synthase | ATP + N2-Formyl-N1-(5-phospho-D-ribosyl)glycinamide + L-Glutamine + H2O => 2-(Formamido)-N1-(5-phospho-D-ribosyl)acetamidine + ADP + L-Glutamate + H+ + Phosphate | cytosol | 6.3.5.3 | purL [ECOLIN_RS14470] | -
PRAIS: Phosphoribosylaminoimidazole synthase | ATP + 2-(Formamido)-N1-(5-phospho-D-ribosyl)acetamidine => ADP + 5-amino-1-(5-phospho-D-ribosyl)imidazole + 2 H+ + Phosphate | cytosol | 6.3.3.1 | purM [ECOLIN_RS14190] | -
AIRC2: Phosphoribosylaminoimidazole carboxylase | 5-amino-1-(5-phospho-D-ribosyl)imidazole + ATP + Bicarbonate => 5-phosphoribosyl-5-carboxyaminoimidazole + ADP + H+ + Phosphate | cytosol | 6.3.4.18 | purK [ECOLIN_RS03025] | -
AIRC3: Phosphoribosylaminoimidazole carboxylase (mutase rxn) | 5-amino-1-(5-phospho-D-ribosyl)imidazole-4-carboxylate <=> 5-phosphoribosyl-5-carboxyaminoimidazole | cytosol | 5.4.99.18 | purE [ECOLIN_RS03030] | -
AICART: Phosphoribosylaminoimidazolecarboxamide formyltransferase | 10-Formyltetrahydrofolate + 5-Amino-1-(5-Phospho-D-ribosyl)imidazole-4-carboxamide <=> 5-Formamido-1-(5-phospho-D-ribosyl)imidazole-4-carboxamide + 5,6,7,8-Tetrahydrofolate | cytosol | 2.1.2.3 | purH [ECOLIN_RS23100] | -
IMPC: IMP cyclohydrolase | H2O + IMP <=> 5-Formamido-1-(5-phospho-D-ribosyl)imidazole-4-carboxamide | cytosol | 2.1.2.3, 3.5.4.10 | purH [ECOLIN_RS23100] | -
DHORD2: Dihydoorotic acid dehydrogenase (quinone8) | (S)-Dihydroorotate + Ubiquinone-8 => Orotate + Ubiquinol-8 | cytosol | - | pyrD [ECOLIN_RS04965] | -
CTPS2: CTP synthase (glutamine) | ATP + L-Glutamine + H2O + UTP => ADP + CTP + L-Glutamate + 2 H+ + Phosphate | cytosol | 6.3.4.2 | pyrG [ECOLIN_RS15505] | -
ASPCT: Aspartate carbamoyltransferase | Carbamoyl phosphate + L-Aspartate => N-Carbamoyl-L-aspartate + H+ + Phosphate | cytosol | 2.1.3.2 | (pyrI [ECOLIN_RS24620] and pyrB [ECOLIN_RS24625]) or pyrB [ECOLIN_RS24625] | -
PRASCSi: Phosphoribosylaminoimidazolesuccinocarboxamide synthase | 5-amino-1-(5-phospho-D-ribosyl)imidazole-4-carboxylate + L-Aspartate + ATP => (S)-2-[5-Amino-1-(5-phospho-D-ribosyl)imidazole-4-carboxamido]succinate + ADP + H+ + Phosphate | cytosol | 6.3.2.6 | purC [ECOLIN_RS14130] | -
ADSL2r: Adenylosuccinate lyase | (S)-2-[5-Amino-1-(5-phospho-D-ribosyl)imidazole-4-carboxamido]succinate <=> 5-Amino-1-(5-Phospho-D-ribosyl)imidazole-4-carboxamide + Fumarate | cytosol | 4.3.2.2 | purB [ECOLIN_RS06615] | -
ADSL1r: Adenylsuccinate lyase | N6-(1,2-Dicarboxyethyl)-AMP <=> AMP + Fumarate | cytosol | 4.3.2.2 | purB [ECOLIN_RS06615] | -
DHORDfum: Fumarate dependent DHORD | (S)-Dihydroorotate + Fumarate => Orotate + Succinate | cytosol | 1.3.98.1 | - | -
PRASCSi_copy2: Phosphoribosylaminoimidazolesuccinocarboxamide synthase | 5-amino-1-(5-phospho-D-ribosyl)imidazole-4-carboxylate + L-Aspartate + ATP <=> (S)-2-[5-Amino-1-(5-phospho-D-ribosyl)imidazole-4-carboxamido]succinate + ADP + H+ + Phosphate | cytosol | 6.3.2.6 | purC [ECOLIN_RS14130] | -
PSURIK: Pseudouridine kinase | ATP + Pseudouridine => Pseudouridine 5 phosphate + ADP + H+ | cytosol | - | psuK [ECOLIN_RS12670] | -
PNSPA: Purine Nucleoside Phorphoramidase | GMP-N-?-(N-?-acetyl lysine methyl ester) 5'-phosphoramidate + H2O => N-?-acetyl lysine methyl ester + GMP | cytosol | - | hinT [ECOLIN_RS06370] | -
GMPR: GMP reductase | GMP + 2 H+ + NADPH => IMP + NADP+ + Ammonium | cytosol | 1.7.1.7 | guaC [ECOLIN_RS00560] | -
IMPD: IMP dehydrogenase | H2O + IMP + NAD+ => H+ + NADH + Xanthosine 5'-phosphate | cytosol | 1.1.1.205 | guaB [ECOLIN_RS14240] | -
GMPS2: GMP synthase | ATP + L-Glutamine + H2O + Xanthosine 5'-phosphate => AMP + L-Glutamate + GMP + 2 H+ + Diphosphate | cytosol | 6.3.5.2 | guaA [ECOLIN_RS14235] | -
GMPS: GMP synthase | ATP + Ammonium + Xanthosine 5'-phosphate => AMP + GMP + 2 H+ + Diphosphate | cytosol | 6.3.5.2 | guaA [ECOLIN_RS14235] | -
ADSS: Adenylosuccinate synthase | L-Aspartate + GTP + IMP => N6-(1,2-Dicarboxyethyl)-AMP + GDP + 2 H+ + Phosphate | cytosol | 6.3.4.4 | purA [ECOLIN_RS24255] | -
PRASCSi_copy1: Phosphoribosylaminoimidazolesuccinocarboxamide synthase | 5-amino-1-(5-phospho-D-ribosyl)imidazole-4-carboxylate + L-Aspartate + ATP => (S)-2-[5-Amino-1-(5-phospho-D-ribosyl)imidazole-4-carboxamido]succinate + ADP + H+ + Phosphate | cytosol | 6.3.2.6 | purC [ECOLIN_RS14130] | -

Genes: pyrC, pyrF, pyrD, pyrE, purH, guaB, purE, purB, pyrG, purA, pyrI, pyrB, guaA, purF, guaC, purN, purD, purL, purK, purC, purM, psuK, hinT